One subsystem of GCF_964242285.1 (pascalaldo/bigg_models_data), a genome-scale metabolic model of an organism or community that the file does not name: 3 reactions and 2 genes.
The model file names no subsystems; reactions are grouped by the subsystem or pathway that their identifiers have in BiGG, VMH, KEGG or MetaCyc, so a group may be only a fragment of its pathway.

1. L-aspartate oxidase, EC 1.4.1.21
   L-Aspartate + Nicotinamide adenine dinucleotide → 2 H+ + Iminoaspartate + Nicotinamide adenine dinucleotide - reduced  (cytosol)
   Genes: CLOINNGCF_964242285_07570

2. L-aspartate oxidase, EC 1.4.1.21
   L-Aspartate + Nicotinamide adenine dinucleotide phosphate → 2 H+ + Iminoaspartate + Nicotinamide adenine dinucleotide phosphate - reduced  (cytosol)
   Genes: CLOINNGCF_964242285_07570

3. NAPRTase (rev), EC 2.4.2.11
   H+ + Nicotinate + 5-Phospho-alpha-D-ribose 1-diphosphate ⇌ Nicotinate D-ribonucleotide + Diphosphate  (cytosol)
   Genes: CLOINNGCF_964242285_03080

Genes: CLOINNGCF_964242285_07570, CLOINNGCF_964242285_03080

Subsystem: Nicotinate and nicotinamide metabolism